A KEGG organism pathway
Organism: Mycobacterium tuberculosis F11 (Prokaryotes > Bacteria > Actinomycetota > Mycobacterium)
Projected from a reference pathway through KEGG orthologs, so not all of it need apply to this organism.

## Reaction sequence 1
1) L-Glutamate => 4-Aminobutanoate. L-Glutamate <=> 4-Aminobutanoate + CO2 (R00261, EC 4.1.1.15). Catalysed by glutamate decarboxylase: TBFG_13469.
2) 4-Aminobutanoate <=> Succinate semialdehyde. 4-Aminobutanoate + 2-Oxoglutarate <=> Succinate semialdehyde + L-Glutamate (R01648, EC 2.6.1.19). Catalysed by 4-aminobutyrate aminotransferase / (S)-3-amino-2-methylpropionate transaminase / 5-aminovalerate transaminase: TBFG_12609.
3) Succinate semialdehyde => Succinate. Succinate semialdehyde + NAD+ + H2O <=> Succinate + NADH + H+ (R00713, EC 1.2.1.16). Catalysed by succinate-semialdehyde dehydrogenase / glutarate-semialdehyde dehydrogenase: TBFG_10236, TBFG_11748. Alternatively: Succinate semialdehyde + NADP+ + H2O <=> Succinate + NADPH + H+ (R00714, EC 1.2.1.16, 1.2.1.79). Catalysed by succinate-semialdehyde dehydrogenase / glutarate-semialdehyde dehydrogenase: TBFG_10236, TBFG_11748.

## Further reactions
Acetyl-CoA <=> Acetoacetyl-CoA. 2 Acetyl-CoA <=> CoA + Acetoacetyl-CoA (R00238, EC 2.3.1.9). Catalysed by acetyl-CoA C-acetyltransferase: TBFG_10246, TBFG_10876, TBFG_10932, TBFG_11092, TBFG_11355, TBFG_11895, TBFG_13556.
Acetoacetate <=> Acetoacetyl-CoA. Succinyl-CoA + Acetoacetate <=> Succinate + Acetoacetyl-CoA (R00410, EC 2.8.3.5). Catalysed by 3-oxoacid CoA-transferase subunit A: TBFG_12526; 3-oxoacid CoA-transferase subunit B: TBFG_12525.
Succinate <=> Fumarate. Quinone + Succinate <=> Hydroquinone + Fumarate (R02164, EC 1.3.5.1). Catalysed by succinate dehydrogenase flavoprotein subunit: TBFG_10251, TBFG_13349; succinate dehydrogenase iron-sulfur subunit: TBFG_10250, TBFG_13350; succinate dehydrogenase cytochrome b subunit: TBFG_13347; succinate dehydrogenase membrane anchor subunit: TBFG_13348; succinate dehydrogenase flavoprotein subunit: TBFG_11584; succinate dehydrogenase iron-sulfur subunit: TBFG_11585; succinate dehydrogenase subunit C: TBFG_11586; succinate dehydrogenase subunit D: TBFG_11587.
Pyruvate => (S)-2-Acetolactate. (S)-2-Acetolactate + CO2 <=> 2 Pyruvate (R00226, EC 2.2.1.6). Catalysed by acetolactate synthase I/II/III large subunit: TBFG_13018, TBFG_13507, TBFG_13543; acetolactate synthase I/III small subunit: TBFG_13017.
Pyruvate => Acetyl-CoA. 2 Reduced ferredoxin + Acetyl-CoA + CO2 + 2 H+ <=> 2 Oxidized ferredoxin + Pyruvate + CoA (R01196, EC 1.2.7.11). Catalysed by 2-oxoglutarate/2-oxoacid ferredoxin oxidoreductase subunit alpha: TBFG_12480; 2-oxoglutarate/2-oxoacid ferredoxin oxidoreductase subunit beta: TBFG_12479.
Butanal => Butanoyl-CoA. Butanal + CoA + NAD+ <=> Butanoyl-CoA + NADH + H+ (R01172, EC 1.2.1.10). Catalysed by acetaldehyde dehydrogenase: TBFG_13568.
Crotonoyl-CoA <=> (S)-3-Hydroxybutanoyl-CoA. (S)-3-Hydroxybutanoyl-CoA <=> Crotonoyl-CoA + H2O (R03026, EC 4.2.1.17). Catalysed by enoyl-CoA hydratase: TBFG_11088, TBFG_11500, TBFG_12507, TBFG_13055; 3-hydroxyacyl-CoA dehydrogenase / enoyl-CoA hydratase / 3-hydroxybutyryl-CoA epimerase: TBFG_10877.
(S)-3-Hydroxybutanoyl-CoA <=> Acetoacetyl-CoA. (S)-3-Hydroxybutanoyl-CoA + NAD+ <=> Acetoacetyl-CoA + NADH + H+ (R01975, EC 1.1.1.35). Catalysed by 3-hydroxyacyl-CoA dehydrogenase / enoyl-CoA hydratase / 3-hydroxybutyryl-CoA epimerase: TBFG_10877.
(S)-3-Hydroxybutanoyl-CoA <=> Acetoacetyl-CoA. (S)-3-Hydroxybutanoyl-CoA + NADP+ <=> Acetoacetyl-CoA + NADPH + H+ (R01976, EC 1.1.1.157). Catalysed by 3-hydroxybutyryl-CoA dehydrogenase: TBFG_10475, TBFG_11730.
(S)-3-Hydroxybutanoyl-CoA <=> (R)-3-Hydroxybutanoyl-CoA (R03276, EC 5.1.2.3). Catalysed by 3-hydroxyacyl-CoA dehydrogenase / enoyl-CoA hydratase / 3-hydroxybutyryl-CoA epimerase: TBFG_10877.

The pathway described above: Butanoate metabolism - Mycobacterium tuberculosis F11
KEGG pathway mtf00650
Class: Metabolism > Carbohydrate metabolism

## Modules complete in this genome
GABA (gamma-Aminobutyrate) shunt (M00027)
